Fructose and mannose metabolism in an organism or community that the file does not name
Subsystem of GintestinalisAssemblageADH (maureencarey/paradigm), a genome-scale metabolic model of an organism or community that the file does not name. It holds 3 reactions and 3 genes.
The model file names no subsystems; reactions are grouped by the subsystem or pathway that their identifiers have in BiGG, VMH, KEGG or MetaCyc, so a group may be only a fragment of its pathway.

1. D Fructose 1 phosphate D glyceraldehyde 3 phosphate lyase (FBA2), EC 4.1.2.13
   D-Fructose 1-phosphate → Dihydroxyacetone phosphate + D-Glyceraldehyde  (cytosol)
   Genes: DHA2_11043-t26_1-p1

2. Mannose 1 phosphate guanylyltransferase (MAN1PT), EC 2.7.7.13
   GTP + H+ + D-Mannose 1-phosphate → GDP-D-mannose + Diphosphate  (cytosol)
   Genes: DHA2_152951-t26_1-p1

3. D sorbitol reductase (SBTR), EC 1.1.1.21
   D-Glucose + H+ + Nicotinamide adenine dinucleotide phosphate - reduced → Nicotinamide adenine dinucleotide phosphate + D-Sorbitol  (cytosol)
   Genes: DHA2_9008-t26_1-p1